A KEGG organism pathway
Organism: Zymomonas mobilis subsp. mobilis ATCC 10988 (Prokaryotes > Bacteria > Alphaproteobacteria > Zymomonas)
Genes are placed on KEGG's reference pathway by orthology. The organism may not use every step.

Reaction sequence 1:
1) D-Fructose 6-phosphate => D-Glucosamine 6-phosphate. L-Glutamine + D-Fructose 6-phosphate <=> L-Glutamate + D-Glucosamine 6-phosphate (R00768, EC 2.6.1.16). Catalysed by glutamine---fructose-6-phosphate transaminase (isomerizing): Zmob_0760.
2) D-Glucosamine 6-phosphate => alpha-D-Glucosamine 1-phosphate. alpha-D-Glucosamine 1-phosphate <=> D-Glucosamine 6-phosphate (R02060, EC 5.4.2.10). Catalysed by phosphoglucosamine mutase: Zmob_0308.
3) alpha-D-Glucosamine 1-phosphate => N-Acetyl-alpha-D-glucosamine 1-phosphate. Acetyl-CoA + alpha-D-Glucosamine 1-phosphate <=> CoA + N-Acetyl-alpha-D-glucosamine 1-phosphate (R05332, EC 2.3.1.157). Catalysed by bifunctional UDP-N-acetylglucosamine pyrophosphorylase / glucosamine-1-phosphate N-acetyltransferase: Zmob_1024.
4) N-Acetyl-alpha-D-glucosamine 1-phosphate => UDP-N-acetyl-alpha-D-glucosamine. UTP + N-Acetyl-alpha-D-glucosamine 1-phosphate <=> Diphosphate + UDP-N-acetyl-alpha-D-glucosamine (R00416, EC 2.7.7.23). Catalysed by bifunctional UDP-N-acetylglucosamine pyrophosphorylase / glucosamine-1-phosphate N-acetyltransferase: Zmob_1024.
5) UDP-N-acetyl-alpha-D-glucosamine => UDP-N-acetyl-3-(1-carboxyvinyl)-D-glucosamine. Phosphoenolpyruvate + UDP-N-acetyl-alpha-D-glucosamine <=> UDP-N-acetyl-3-(1-carboxyvinyl)-D-glucosamine + Orthophosphate (R00660, EC 2.5.1.7). Catalysed by UDP-N-acetylglucosamine 1-carboxyvinyltransferase: Zmob_1415.
6) UDP-N-acetyl-3-(1-carboxyvinyl)-D-glucosamine => UDP-N-acetylmuramate. UDP-N-acetylmuramate + NAD+ <=> UDP-N-acetyl-3-(1-carboxyvinyl)-D-glucosamine + NADH + H+ (R03191, EC 1.3.1.98). Catalysed by UDP-N-acetylmuramate dehydrogenase: Zmob_0461. Alternatively: UDP-N-acetylmuramate + NADP+ <=> UDP-N-acetyl-3-(1-carboxyvinyl)-D-glucosamine + NADPH + H+ (R03192, EC 1.3.1.98). Catalysed by UDP-N-acetylmuramate dehydrogenase: Zmob_0461.

Reaction sequence 2:
1) D-Glucose 1-phosphate => dTDP-glucose. dTTP + D-Glucose 1-phosphate <=> Diphosphate + dTDP-glucose (R02328, EC 2.7.7.24). Catalysed by glucose-1-phosphate thymidylyltransferase: Zmob_1658.
2) dTDP-glucose => dTDP-4-oxo-6-deoxy-D-glucose. dTDP-glucose <=> dTDP-4-oxo-6-deoxy-D-glucose + H2O (R06513, EC 4.2.1.46). Catalysed by dTDP-glucose 4,6-dehydratase: Zmob_1659.
3) dTDP-4-oxo-6-deoxy-D-glucose <=> dTDP-4-dehydro-beta-L-rhamnose (R06514, EC 5.1.3.13). Catalysed by dTDP-4-dehydrorhamnose 3,5-epimerase: Zmob_1657.
4) dTDP-4-dehydro-beta-L-rhamnose => dTDP-L-rhamnose. dTDP-L-rhamnose + NADP+ <=> dTDP-4-dehydro-beta-L-rhamnose + NADPH + H+ (R02777, EC 1.1.1.133). Catalysed by dTDP-4-dehydrorhamnose reductase: Zmob_1656.

Reaction sequence 3:
1) UDP-glucose => UDP-glucuronate. UDP-glucose + H2O + 2 NAD+ <=> UDP-glucuronate + 2 NADH + 2 H+ (R00286, EC 1.1.1.22). Catalysed by UDPglucose 6-dehydrogenase: Zmob_0475.
2) UDP-glucuronate <=> UDP-D-galacturonate (R01385, EC 5.1.3.6). Catalysed by UDP-glucuronate 4-epimerase: Zmob_0362.

Reaction sequence 4:
1) UDP-glucose <=> UDP-alpha-D-galactose (R00291, EC 5.1.3.2). Catalysed by UDP-glucose 4-epimerase: Zmob_0541.
2) UDP-alpha-D-galactose <=> UDP-alpha-D-galactofuranose (R00505, EC 5.4.99.9). Catalysed by UDP-galactopyranose mutase: Zmob_0545.

Reaction sequence 5 (genes listed for only part of it):
1) D-Ribulose 5-phosphate => D-Arabinose 5-phosphate. D-Arabinose 5-phosphate <=> D-Ribulose 5-phosphate (R01530, EC 5.3.1.13). Catalysed by arabinose-5-phosphate isomerase: Zmob_1595.
2) D-Arabinose 5-phosphate => 3-Deoxy-D-manno-octulosonate 8-phosphate. 3-Deoxy-D-manno-octulosonate 8-phosphate + Orthophosphate <=> Phosphoenolpyruvate + D-Arabinose 5-phosphate + H2O (R03254, EC 2.5.1.55). Catalysed by 2-dehydro-3-deoxyphosphooctonate aldolase (KDO 8-P synthase): Zmob_1632.
3) 3-Deoxy-D-manno-octulosonate 8-phosphate => 3-Deoxy-D-manno-octulosonate. Reaction R03350. No gene is listed for this step.
4) 3-Deoxy-D-manno-octulosonate => CMP-3-deoxy-D-manno-octulosonate. CTP + 3-Deoxy-D-manno-octulosonate <=> Diphosphate + CMP-3-deoxy-D-manno-octulosonate (R03351, EC 2.7.7.38). Catalysed by 3-deoxy-manno-octulosonate cytidylyltransferase (CMP-KDO synthetase): Zmob_1631.

Reaction sequence 6 (genes listed for only part of it):
1) alpha-D-Glucose => alpha-D-Glucose 6-phosphate. ATP + alpha-D-Glucose <=> ADP + alpha-D-Glucose 6-phosphate (R01786, EC 2.7.1.2). Catalysed by glucokinase: Zmob_0910.
2) alpha-D-Glucose 6-phosphate => D-Glucose 1-phosphate. Reaction R00959. No gene is listed for this step.
3) D-Glucose 1-phosphate => UDP-glucose. UTP + D-Glucose 1-phosphate <=> Diphosphate + UDP-glucose (R00289, EC 2.7.7.9). Catalysed by UTP--glucose-1-phosphate uridylyltransferase: Zmob_1379.

Reaction sequence 7 (genes listed for only part of it):
1) 1,6-Anhydro-N-acetyl-beta-muramate => N-Acetylmuramic acid 6-phosphate. ATP + 1,6-Anhydro-N-acetyl-beta-muramate + H2O <=> ADP + N-Acetylmuramic acid 6-phosphate (R12755, EC 2.7.1.170). Catalysed by anhydro-N-acetylmuramic acid kinase: Zmob_1497.
2) N-Acetylmuramic acid 6-phosphate => N-Acetylmuramate. Reaction R11785. No gene is listed for this step.
3) N-Acetylmuramate => N-Acetylmuramic acid alpha-1-phosphate. Reaction R11024. No gene is listed for this step.
4) N-Acetylmuramic acid alpha-1-phosphate => UDP-N-acetylmuramate. N-Acetylmuramic acid alpha-1-phosphate + UTP <=> UDP-N-acetylmuramate + Diphosphate (R11025, EC 2.7.7.99). Catalysed by N-acetyl-alpha-D-muramate 1-phosphate uridylyltransferase: Zmob_0220.

Reaction sequence 8 (genes listed for only part of it):
1) D-Mannose => D-Mannose 6-phosphate. Reaction R01326. No gene is listed for this step.
2) D-Mannose 6-phosphate <=> D-Mannose 1-phosphate (R01818, EC 5.4.2.8). Catalysed by phosphomannomutase: Zmob_0882.
3) D-Mannose 1-phosphate => GDP-mannose. GTP + D-Mannose 1-phosphate <=> Diphosphate + GDP-mannose (R00885, EC 2.7.7.13). Catalysed by mannose-1-phosphate guanylyltransferase: Zmob_0103.

Further reactions:
* alpha-D-Glucose 6-phosphate <=> D-Fructose 6-phosphate (R13199, EC 5.3.1.9). Catalysed by glucose-6-phosphate isomerase: Zmob_0122.
* UDP-L-arabinose <=> UDP-L-arabinofuranose (R09009, EC 5.4.99.9). Catalysed by UDP-galactopyranose mutase: Zmob_0545.
* D-Fructose => D-Fructose 6-phosphate. ATP + D-Fructose <=> ADP + D-Fructose 6-phosphate (R00760, EC 2.7.1.4). Catalysed by fructokinase: Zmob_1421.

Name of this pathway: Biosynthesis of nucleotide sugars - Zymomonas mobilis subsp. mobilis ATCC 10988
KEGG pathway zmm01250
Class: Pathway map

Modules complete in this genome:
* dTDP-L-Rha biosynthesis, Glc-1P => dTDP-L-Rha (M00793)
* UDP-GlcNAc biosynthesis, prokaryotes, Fru-6P => UDP-GlcNAc (M00909)
* UDP-MurNAc biosynthesis, Fru-6P => UDP-MurNAc (M00995)
* UDP-GlcA/GalA biosynthesis, UDP-Glc => UDP-GlcA => UDP-GalA (M00999)
* UDP-Galf biosynthesis, UDP-Glc => UDP-Galf (M01004)
